One subsystem of AGORA2 Streptococcus agalactiae LMG 14609, a genome-scale metabolic model of Streptococcus agalactiae LMG 14609, version 2.01: 3 reactions and 5 genes.

1. L-ascorbate 6-phosphate lactonase, EC 3.1.1.-
   L-ascorbate-6-phosphate + H2O → 3-keto-L-gulonate-6-phosphate + H+  (cytosol)
   Genes: SAG0135_RS17365

2. galactarate dehydratase, EC 4.2.1.42
   D-Galactarate → 5-Dehydro-4-deoxy-D-glucarate + H2O  (cytosol)
   Genes: SAG0135_RS22925 or SAG0135_RS22655 or WP_000134283.1

3. L-Gulono-1,4-lactone lactonohydrolase
   L-gulono-1,4-lactone + H2O ⇌ L-gulonate + H+  (cytosol)
   Genes: WP_000240202.1

Subsystem: Ascorbate and aldarate metabolism